Exchange and demand reactions in Thermus brockianus
Subsystem of KBase model GCF_001880325.1, a genome-scale metabolic model of Thermus brockianus. It holds 63 reactions.

Boundary reactions, extracellular space, leaves the system: CO2; Gly-Gln; Vitamin B12r; Gly-Tyr; Gly-Phe; Glycine; Amylotriose; Glycerol-3-phosphate; ala-L-asp-L; Gly-Cys; ala-L-glu-L; Gly-Leu; Thiamin; L-Isoleucine; Hg2+; gly-glu-L; met-L-ala-L; Maltose; Ala-His; Uracil; Xylose; Gly-Met; L-Leucine; Cys-Gly; Spermidine; Maltohexaose; ala-L-Thr-L; Fe(III)dicitrate; Ala-Gln; Cd2+; L-Valine; Cbl; L-alanylglycine; Ala-Leu; Glycerol; gly-pro-L; BIOT; gly-asp-L; gly-asn-L; Putrescine; Pb; Citrate; Vitamin B12.

Boundary reactions, extracellular space, both ways: Fe2+; Co2+; Zn2+; Mg; Mn2+; Cl-; fe3; D-Glucose; NH3; Na+; Phosphate; Ca2+; K+; O2; H+; H2O; Cu2+; Sulfate.

Boundary reactions, cytosol, leaves the system: glycogen(n-1); Biomass.